Glutathione metabolism in Nocardia nova SH22a
Subsystem of KBase model GCF_000523235.1, a genome-scale metabolic model of Nocardia nova SH22a. It holds 3 reactions and 8 genes.
The model file names no subsystems; reactions are grouped by the subsystem or pathway that their identifiers have in BiGG, VMH, KEGG or MetaCyc, so a group may be only a fragment of its pathway.

- H2O2 + 2 GSH → 2 H2O + Oxidized glutathione in the cytosol. Glutathione:hydrogen-peroxide oxidoreductase (EC 1.11.1.9), encoded by NONO_RS01645. KEGG R00274.
- H2O + GSH ⇌ L-Glutamate + Cys-Gly in the cytosol. glutathione gamma-glutamylaminopeptidase (EC 2.3.2.2, 3.4.19.13), encoded by NONO_RS22200. KEGG R00494.
- H2O + Cys-Gly ⇌ Glycine + L-Cysteine in the cytosol. L-cysteinylglycine dipeptidase (EC 3.4.11.1, 3.4.11.2, 3.4.11.23), encoded by (NONO_RS16950 and NONO_RS04540 and NONO_RS27275) or NONO_RS10880 or NONO_RS22410 or NONO_RS30125. KEGG R00899.

Genes: NONO_RS16950, NONO_RS04540, NONO_RS27275, NONO_RS10880, NONO_RS22410, NONO_RS30125, NONO_RS01645, NONO_RS22200